Folate biosynthesis in Limosilactobacillus reuteri
Subsystem of Lactobacillus reuteri strain HI24 (Tjmoutinho/Lactobacillus), a genome-scale metabolic model of Limosilactobacillus reuteri. It holds 10 reactions and 7 genes.
The model file names no subsystems; reactions are grouped by the subsystem or pathway that their identifiers have in BiGG, VMH, KEGG or MetaCyc, so a group may be only a fragment of its pathway.

reaction | equation | compartment | EC | gene rule | PMID
2-amino-4-hydroxy-6-(D-erythro-1,2,3-trihydroxypropyl)-7,8-dihydropteridine glycolaldehyde-lyase | Dihydroneopterin <=> Glycolaldehyde + 6-hydroxymethyl dihydropterin | cytosol | 4.1.2.25 | 1598_._264_._peg_._1463 | -
ATP:2-amino-4-hydroxy-6-hydroxymethyl-7,8-dihydropteridine 6'-pyrophosphotransferase | ATP + 6-hydroxymethyl dihydropterin <=> AMP + H+ + 2-Amino-4-hydroxy-6-hydroxymethyl-7-8-dihydropteridinediphosphate | cytosol | 2.7.6.3 | 1598_._264_._peg_._1462 | -
2-amino-4-hydroxy-6-hydroxymethyl-7,8-dihydropteridine-diphosphate:4-aminobenzoate 2-amino-4-hydroxydihydropteridine-6-methenyltransferase | ABEE + 2-Amino-4-hydroxy-6-hydroxymethyl-7-8-dihydropteridinediphosphate => PPi + H+ + Dihydropteroate | cytosol | 2.5.1.15 | 1598_._264_._peg_._1456 | -
2-amino-4-hydroxy-6-hydroxymethyl-7,8-dihydropteridine:4-aminobenzoate 2-amino-4-hydroxydihydropteridine-6-methenyltransferase | ABEE + 6-hydroxymethyl dihydropterin <=> H2O + Dihydropteroate | cytosol | 2.5.1.15 | 1598_._264_._peg_._1456 | -
7,8-dihydropteroate:L-glutamate ligase (ADP-forming) | ATP + L-Glutamate + Dihydropteroate => ADP + Phosphate + H+ + Dihydrofolate | cytosol | 6.3.2.12, 6.3.2.17 | (1598_._264_._peg_._1459 or 1598_._264_._peg_._1460 or 1598_._264_._peg_._1660) and (1598_._264_._peg_._1459 or 1598_._264_._peg_._1460 or 1598_._264_._peg_._1660) | -
GTP 8,9-hydrolase | H2O + GTP => Formamidopyrimidine nucleoside triphosphate | cytosol | 3.5.4.16 | 1598_._264_._peg_._1461 | -
formamidopyrimidine nucleoside triphosphate amidohydrolase | H2O + Formamidopyrimidine nucleoside triphosphate <=> Formate + H+ + 2,5-Diaminopyrimidine nucleoside triphosphate | cytosol | 3.5.4.16 | 1598_._264_._peg_._1461 | -
2,5-Diaminopyrimidine nucleoside triphosphate mutase | 2,5-Diaminopyrimidine nucleoside triphosphate <=> 2,5-Diamino-6-(5'-triphosphoryl-3',4'-trihydroxy-2'-oxopentyl)- amino-4-oxopyrimidine | cytosol | 3.5.4.16 | 1598_._264_._peg_._1461 | -
2-Amino-4-hydroxy-6-(erythro-1,2,3-trihydroxypropyl) dihydropteridine triphosphate hydrolase | 2,5-Diamino-6-(5'-triphosphoryl-3',4'-trihydroxy-2'-oxopentyl)- amino-4-oxopyrimidine => H2O + 7,8-Dihydroneopterin 3'-triphosphate | cytosol | 3.5.4.16 | 1598_._264_._peg_._1461 | -
Tetrahydrofolate:L-glutamate gamma-ligase (ADP-forming) | ATP + L-Glutamate + Tetrahydrofolate => ADP + Phosphate + H+ + THF-L-glutamate | cytosol | 6.3.2.17 | (1598_._264_._peg_._1459 or 1598_._264_._peg_._1460 or 1598_._264_._peg_._1660) and (1598_._264_._peg_._1459 or 1598_._264_._peg_._1460 or 1598_._264_._peg_._1660) | -